# Biosynthesis of amino acids - Spiroplasma phoeniceum
KEGG pathway sphh01230
Organism: Spiroplasma phoeniceum (Prokaryotes > Bacteria > Mycoplasmatota > Spiroplasma)
The steps and any description are KEGG's general ones. This genome's genes are matched to them by orthology.
Class: Pathway map

This map presents a modular architecture of the biosynthesis pathways of twenty amino acids, which may be viewed as consisting of the core part and its extensions. The core part is the KEGG module for conversion of three-carbon compounds from glyceraldehyde-3P to pyruvate, together with the pathways around serine and glycine. This KEGG module is the most conserved one in the KEGG MODULE database and is found in almost all the completely sequenced genomes. The extensions are the pathways containing the reaction modules RM001, RM033, RM032, and RM002 for biosynthesis of branched-chain amino acids (left) and basic amino acids (bottom), and the pathways for biosynthesis of histidine and aromatic amino acids (top right). It is interesting to note that the so-called essential amino acids that cannot be synthesized in human and other organisms generally appear in these extensions. Furthermore, the bottom extension of basic amino acids appears to be most divergent containing multiple pathways for lysine biosynthesis and multiple gene sets for arginine biosynthesis.

## Glycolysis, core module involving three-carbon compounds (module M00002, complete in this genome)
(1) Glycerone phosphate <=> D-Glyceraldehyde 3-phosphate. D-Glyceraldehyde 3-phosphate <=> Glycerone phosphate (R01015, EC 5.3.1.1). Catalysed by triosephosphate isomerase (TIM): SDAV_00916.
(2) D-Glyceraldehyde 3-phosphate <=> 3-Phospho-D-glyceroyl phosphate. D-Glyceraldehyde 3-phosphate + Orthophosphate + NAD+ <=> 3-Phospho-D-glyceroyl phosphate + NADH + H+ (R01061, EC 1.2.1.12). Catalysed by glyceraldehyde 3-phosphate dehydrogenase (phosphorylating): SDAV_00905.
(3) 3-Phospho-D-glyceroyl phosphate <=> 3-Phospho-D-glycerate. ATP + 3-Phospho-D-glycerate <=> ADP + 3-Phospho-D-glyceroyl phosphate (R01512, EC 2.7.2.3). Catalysed by phosphoglycerate kinase: SDAV_00937.
(4) 3-Phospho-D-glycerate <=> 2-Phospho-D-glycerate. 2-Phospho-D-glycerate <=> 3-Phospho-D-glycerate (R01518, EC 5.4.2.12). Catalysed by 2,3-bisphosphoglycerate-independent phosphoglycerate mutase: SDAV_00677.
(5) 2-Phospho-D-glycerate <=> Phosphoenolpyruvate. 2-Phospho-D-glycerate <=> Phosphoenolpyruvate + H2O (R00658, EC 4.2.1.11). Catalysed by enolase 1/2/3: SDAV_001792.
(6) Phosphoenolpyruvate => Pyruvate. ATP + Pyruvate <=> ADP + Phosphoenolpyruvate (R00200, EC 2.7.1.40). Catalysed by pyruvate kinase: SDAV_001642.

## Pentose phosphate pathway, non-oxidative phase, fructose-6P => ribose-5P (module M00007, partly present)
(1) D-Fructose 6-phosphate + D-Glyceraldehyde 3-phosphate <=> D-Erythrose 4-phosphate + D-Xylulose 5-phosphate (R01067, EC 2.2.1.1). Catalysed by transketolase: SDAV_001370, SDAV_001452.
(2) D-Erythrose 4-phosphate + D-Fructose 6-phosphate <=> Sedoheptulose 7-phosphate + D-Glyceraldehyde 3-phosphate. Reaction R08575. No gene is listed for this step.
(3) Sedoheptulose 7-phosphate + D-Glyceraldehyde 3-phosphate <=> D-Ribose 5-phosphate + D-Xylulose 5-phosphate (R01641, EC 2.2.1.1). Catalysed by transketolase: SDAV_001370, SDAV_001452.
(4) D-Xylulose 5-phosphate <=> D-Ribulose 5-phosphate. D-Ribulose 5-phosphate <=> D-Xylulose 5-phosphate (R01529, EC 5.1.3.1). Catalysed by ribulose-phosphate 3-epimerase: SDAV_001826.
(5) D-Ribulose 5-phosphate <=> D-Ribose 5-phosphate. D-Ribose 5-phosphate <=> D-Ribulose 5-phosphate (R01056, EC 5.3.1.6). Catalysed by ribose 5-phosphate isomerase B: SDAV_00949.

## Formaldehyde assimilation, ribulose monophosphate pathway (module M00345, partly present)
(1) D-Ribulose 5-phosphate + Formaldehyde <=> D-arabino-Hex-3-ulose 6-phosphate. Reaction R05338. No gene is listed for this step.
(2) D-arabino-Hex-3-ulose 6-phosphate <=> D-Fructose 6-phosphate. Reaction R05339. No gene is listed for this step.
(3) D-Fructose 6-phosphate <=> D-Fructose 1,6-bisphosphate. ATP + D-Fructose 6-phosphate <=> ADP + D-Fructose 1,6-bisphosphate (R00756, EC 2.7.1.11). Catalysed by 6-phosphofructokinase 1: SDAV_001643.
(4) D-Fructose 1,6-bisphosphate <=> D-Glyceraldehyde 3-phosphate. D-Fructose 1,6-bisphosphate <=> Glycerone phosphate + D-Glyceraldehyde 3-phosphate (R01068, EC 4.1.2.13). Catalysed by fructose-bisphosphate aldolase, class II: SDAV_002219.

## Further reactions
L-Methionine => S-Adenosyl-L-methionine. Orthophosphate + Diphosphate + S-Adenosyl-L-methionine <=> ATP + L-Methionine + H2O (R00177, EC 2.5.1.6). Catalysed by S-adenosylmethionine synthetase: SDAV_001008.
S-Adenosyl-L-homocysteine => S-Ribosyl-L-homocysteine. S-Adenosyl-L-homocysteine + H2O <=> S-Ribosyl-L-homocysteine + Adenine (R00194, EC 3.2.2.9). Catalysed by adenosylhomocysteine nucleosidase: SDAV_001448.
Carbamoyl phosphate + L-Ornithine => L-Citrulline. Carbamoyl phosphate + L-Ornithine <=> Orthophosphate + L-Citrulline (R01398, EC 2.1.3.3). Catalysed by ornithine carbamoyltransferase: SDAV_00874.
D-Ribose 5-phosphate => 5-Phospho-alpha-D-ribose 1-diphosphate. ATP + D-Ribose 5-phosphate <=> AMP + 5-Phospho-alpha-D-ribose 1-diphosphate (R01049, EC 2.7.6.1). Catalysed by ribose-phosphate pyrophosphokinase: SDAV_00944.
L-Aspartate => L-Asparagine. ATP + L-Aspartate + Ammonia <=> AMP + Diphosphate + L-Asparagine (R00483, EC 6.3.1.1). Catalysed by aspartate--ammonia ligase: SDAV_001174.
Glycine <=> L-Serine. 5,10-Methylenetetrahydrofolate + Glycine + H2O <=> Tetrahydrofolate + L-Serine (R00945, EC 2.1.2.1). Catalysed by glycine hydroxymethyltransferase: SDAV_002177.

## Modules complete in this genome
Glycolysis, core module involving three-carbon compounds (M00002)
PRPP biosynthesis, ribose-5P => PRPP (M00005)
